E. coli iJR904 (bioasp/meneco-pp): Methionine Metabolism
Organism: an organism or community that the file does not name
10 reactions.
The model file names no subsystems; reactions are grouped by the subsystem or pathway that their identifiers have in BiGG, VMH, KEGG or MetaCyc, so a group may be only a fragment of its pathway.

- metsox-R-L + Reduced thioredoxin => H2O + Oxidized thioredoxin + met-L in the cytosol. L-methionine-R-sulfoxide reductase (EC 1.8.4.14), no gene assigned.
- ATP C10H12N5O13P3 + H2O + met-L => Diphosphate + Phosphate + S-Adenosyl-L-methionine in the cytosol. Methionine adenosyltransferase (EC 2.5.1.6), no gene assigned.
- S-Adenosyl-L-methionine + hcys-L => H+ + met-L + S-Adenosyl-L-homocysteine in the cytosol. Homocysteine S-methyltransferase (EC 2.1.1, 2.1.1.10), no gene assigned.
- S-Adenosyl-L-homocysteine + H2O => S-Ribosyl-L-homocysteine + Adenine in the cytosol. S-adenosylhomocysteine nucleosidase (EC 3.2.2.9), no gene assigned.
- S-Ribosyl-L-homocysteine => 4,5-dihydroxy-2,3-pentanedione + hcys-L in the cytosol. S-ribosylhomocysteine cleavage enzyme (EC 4.4.1.21), no gene assigned.
- 4,5-dihydroxy-2,3-pentanedione => (2R,4S)-2-methyl-2,4-dihydroxydihydrofuran-3-one in the cytosol. 4,5-dihydroxy-2,3-pentanedione cyclization (spontaneous), no gene assigned.
- H2O + (2R,4S)-2-methyl-2,4-dihydroxydihydrofuran-3-one => (2R,4S)-2-methyl-2,3,3,4-tetrahydroxytetrahydrofuran in the cytosol. (2R,4S)-2-methyl-2,3,3,4-tetrahydroxytetrahydrofuran synthesis (spontaneous), no gene assigned.
- hcys-L + S-Methyl-L-methionine => H+ + 2 met-L in the cytosol. Homocysteine Methyltransferase (EC 2.1.1.10), no gene assigned.
- 5-Methyltetrahydrofolate + hcys-L => H+ + 5,6,7,8-Tetrahydrofolate + met-L in the cytosol. Methionine synthase (EC 2.1.1.13), no gene assigned.
- cys-L + O-Succinyl-L-homoserine => Succinate + H+ + cyst-L in the cytosol. O-succinylhomoserine lyase (L-cysteine) (EC 2.5.1.48), no gene assigned.